Pathway: Biosynthesis of secondary metabolites - Aureimonas altamirensis (part 2 of 2)
KEGG pathway aalm01110
Organism: Aureimonas altamirensis (Prokaryotes > Bacteria > Alphaproteobacteria > Aureimonas)
Projected from a reference pathway through KEGG orthologs, so not all of it need apply to this organism.
Only part of this genome's gene assignments is listed here.

Further reactions
* trans,trans-Farnesyl diphosphate <=> di-trans,poly-cis-Undecaprenyl diphosphate. trans,trans-Farnesyl diphosphate + 8 Isopentenyl diphosphate <=> di-trans,poly-cis-Undecaprenyl diphosphate + 8 Diphosphate (R06447, EC 2.5.1.31). Catalysed by undecaprenyl diphosphate synthase: LUX29_15005.
* Acyl-carrier protein + Malonyl-CoA <=> Malonyl-[acyl-carrier protein]. Malonyl-CoA + Acyl-carrier protein <=> CoA + Malonyl-[acyl-carrier protein] (R01626, EC 2.3.1.39). Catalysed by [acyl-carrier-protein] S-malonyltransferase: fabD (LUX29_15520).
* Acetyl-CoA <=> Malonyl-CoA. ATP + Acetyl-CoA + HCO3- <=> ADP + Orthophosphate + Malonyl-CoA (R00742, EC 6.4.1.2). Catalysed by acetyl-CoA carboxylase carboxyl transferase subunit beta: accD (LUX29_02120).
* Acetate <=> Acetyl-CoA. ATP + Acetate + CoA <=> AMP + Diphosphate + Acetyl-CoA (R00235, EC 6.2.1.1). Catalysed by acetyl-CoA synthetase: acs (LUX29_02635).
* Acetaldehyde <=> Acetate. Acetaldehyde + NADP+ + H2O <=> Acetate + NADPH + H+ (R00711, EC 1.2.1.-). Catalysed by aldehyde dehydrogenase: LUX29_09810.
* Malonyl-CoA <=> Dodecanoyl-[acyl-carrier protein]. Malonyl-CoA + Acetyl-CoA <=> Dodecanoyl-[acyl-carrier protein] (R11671). Catalysed by enoyl-[acyl-carrier protein] reductase I: fabI (LUX29_00055), fabI (LUX29_09300); [acyl-carrier-protein] S-malonyltransferase: fabD.
* L-Aspartate <=> Oxaloacetate. L-Aspartate + 2-Oxoglutarate <=> Oxaloacetate + L-Glutamate (R00355, EC 2.6.1.1). Catalysed by aspartate aminotransferase: LUX29_07130.
* Phosphoenolpyruvate + Glycerone <=> Pyruvate + Glycerone phosphate (R01012, EC 2.7.1.121). Catalysed by phosphoenolpyruvate---glycerone phosphotransferase subunit DhaK: dhaK (LUX29_14435).
* Pyruvate <=> Phosphoenolpyruvate. ATP + Pyruvate <=> ADP + Phosphoenolpyruvate (R00200, EC 2.7.1.40). Catalysed by pyruvate kinase: pyk (LUX29_08925).
* Pyruvate <=> Acetyl-CoA. Pyruvate + CoA + NAD+ <=> Acetyl-CoA + CO2 + NADH + H+ (R00209, EC 1.2.1.104). Catalysed by pyruvate dehydrogenase E1 component subunit alpha: pdhA (LUX29_14880); dihydrolipoyl dehydrogenase: lpdA.
* L-Tyrosine <=> 3-(4-Hydroxyphenyl)pyruvate. L-Tyrosine + 2-Oxoglutarate <=> 3-(4-Hydroxyphenyl)pyruvate + L-Glutamate (R00734, EC 2.6.1.1, 2.6.1.9). Catalysed by aspartate aminotransferase: LUX29_07130; histidinol-phosphate aminotransferase: LUX29_04780.
* all-trans-Neurosporene <=> beta-Zeacarotene (R04801, EC 5.5.1.19). Catalysed by lycopene beta-cyclase: crtY.
* Dimethylallyl diphosphate <=> tRNA containing 6-isopentenyladenosine. Dimethylallyl diphosphate + tRNA adenine <=> Diphosphate + tRNA containing 6-isopentenyladenosine (R01122, EC 2.5.1.75). Catalysed by tRNA dimethylallyltransferase: miaA (LUX29_18945).
* Dimethylallyl diphosphate <=> 1-Hydroxy-2-methyl-2-butenyl 4-diphosphate. Dimethylallyl diphosphate + 2 Oxidized ferredoxin + H2O <=> 1-Hydroxy-2-methyl-2-butenyl 4-diphosphate + 2 Reduced ferredoxin + 2 H+ (R08210, EC 1.17.7.4). Catalysed by 4-hydroxy-3-methylbut-2-en-1-yl diphosphate reductase: ispH.
* Menaquinone <=> Menaquinol. Menaquinone + H+ + NADH <=> Menaquinol + NAD+ (R02964, EC 1.6.5.2). Catalysed by NAD(P)H dehydrogenase (quinone): wrbA (LUX29_12440), wrbA (LUX29_21285).
* Phylloquinol <=> Phylloquinone. Phylloquinone + NADH + H+ <=> Phylloquinol + NAD+ (R03816, EC 1.6.5.2). Catalysed by NAD(P)H dehydrogenase (quinone): wrbA.
* Diacetyl <=> (S)-Acetoin. Diacetyl + NADH + H+ <=> (S)-Acetoin + NAD+ (R09078, EC 1.1.1.304). Catalysed by meso-butanediol dehydrogenase / (S,S)-butanediol dehydrogenase / diacetyl reductase: LUX29_13475.
* 2-Oxoglutarate <=> Succinyl-CoA. 2-Oxoglutarate + CoA + NAD+ <=> Succinyl-CoA + CO2 + NADH + H+ (R08549, EC 1.2.1.105). Catalysed by 2-oxoglutarate dehydrogenase E1 component: LUX29_02840; dihydrolipoyl dehydrogenase: lpdA; 2-oxoglutarate dehydrogenase E2 component (dihydrolipoamide succinyltransferase): odhB (LUX29_02845).
* L-Glutamate <=> 2-Oxoglutarate. 2 L-Glutamate + NADP+ <=> L-Glutamine + 2-Oxoglutarate + NADPH + H+ (R00114, EC 1.4.1.13). Catalysed by glutamate synthase (NADPH) large chain: gltB (LUX29_10155); glutamate synthase (NADPH) small chain: LUX29_10160.
* L-Glutamate <=> L-Glutamyl 5-phosphate. ATP + L-Glutamate <=> ADP + L-Glutamyl 5-phosphate (R00239, EC 2.7.2.11). Catalysed by glutamate 5-kinase: proB (LUX29_05540).
* L-Glutamate <=> N-Acetyl-L-glutamate. Acetyl-CoA + L-Glutamate <=> CoA + N-Acetyl-L-glutamate (R00259, EC 2.3.1.1). Catalysed by glutamate N-acetyltransferase / amino-acid N-acetyltransferase: argJ (LUX29_04910).
* N-Acetyl-L-glutamate <=> N-Acetyl-L-glutamate 5-phosphate. ATP + N-Acetyl-L-glutamate <=> ADP + N-Acetyl-L-glutamate 5-phosphate (R02649, EC 2.7.2.8). Catalysed by acetylglutamate kinase: argB (LUX29_08750).
* Uroporphyrinogen I <=> Coproporphyrinogen I. Uroporphyrinogen I <=> Coproporphyrinogen I + 4 CO2 (R04972, EC 4.1.1.37). Catalysed by uroporphyrinogen decarboxylase: hemE.
* Heme <=> Biliverdin-IX-delta. Heme + 3 Reduced acceptor + 3 Oxygen <=> Biliverdin-IX-delta + CO + Fe2+ + 3 Acceptor + 3 H2O (R11816, EC 1.14.99.58). Catalysed by heme oxygenase (biliverdin-IX-beta and delta-forming): LUX29_08580.
* 3-Phospho-D-glycerate <=> 3-Phosphonooxypyruvate. 3-Phospho-D-glycerate + NAD+ <=> 3-Phosphonooxypyruvate + NADH + H+ (R01513, EC 1.1.1.95). Catalysed by D-3-phosphoglycerate dehydrogenase / 2-oxoglutarate reductase: LUX29_00920.
* L-Serine <=> Pyruvate. L-Serine <=> Pyruvate + Ammonia (R00220, EC 4.3.1.19). Catalysed by threonine dehydratase: eutB (LUX29_03015), ilvA (LUX29_15720).
* L-Serine <=> O-Phospho-L-serine. O-Phospho-L-serine + H2O <=> L-Serine + Orthophosphate (R00582, EC 3.1.3.3). Catalysed by phosphoserine phosphatase: serB (LUX29_18950).
* L-Cystathionine <=> L-Homocysteine. L-Cystathionine + H2O <=> L-Homocysteine + Ammonia + Pyruvate (R01286, EC 4.4.1.13). Catalysed by cysteine-S-conjugate beta-lyase: metC (LUX29_16470).
* L-Homocysteine <=> L-Methionine. 5-Methyltetrahydrofolate + L-Homocysteine <=> Tetrahydrofolate + L-Methionine (R00946, EC 2.1.1.13). Catalysed by 5-methyltetrahydrofolate--homocysteine methyltransferase: metH (LUX29_08055).
* 2-Oxo-5-methylthiopentanoic acid <=> Homomethionine. 2-Oxo-5-methylthiopentanoic acid + L-Amino acid <=> Homomethionine + 2-Oxo acid (R08622, EC 2.6.1.-). Catalysed by branched-chain amino acid aminotransferase: LUX29_08360.
* D-Glycerate <=> 2-Phospho-D-glycerate. D-Glycerate + ATP <=> 2-Phospho-D-glycerate + ADP (R08572, EC 2.7.1.165). Catalysed by glycerate 2-kinase: LUX29_08755.
* 2-Phospho-D-glycerate <=> Phosphoenolpyruvate. 2-Phospho-D-glycerate <=> Phosphoenolpyruvate + H2O (R00658, EC 4.2.1.11). Catalysed by enolase 1/2/3: eno (LUX29_14890).
* 2-Phospho-D-glycerate <=> 3-Phospho-D-glycerate (R01518, EC 5.4.2.11). Catalysed by 2,3-bisphosphoglycerate-dependent phosphoglycerate mutase: LUX29_21955.
* Ammonia <=> L-Glutamine. L-Glutamine + H2O <=> L-Glutamate + Ammonia (R00256, EC 3.5.1.2, 6.3.5.5). Catalysed by glutaminase: glsA (LUX29_07990); carbamoyl-phosphate synthase large subunit: carB; carbamoyl-phosphate synthase small subunit: carA; phosphoribosylformylglycinamidine synthase subunit PurQ / glutaminase: purQ (LUX29_17330).
* L-Proline <=> (S)-1-Pyrroline-5-carboxylate. L-Proline + NAD+ <=> (S)-1-Pyrroline-5-carboxylate + NADH + H+ (R01248, EC 1.5.1.2). Catalysed by pyrroline-5-carboxylate reductase: proC (LUX29_07005).
* L-Proline <=> (S)-1-Pyrroline-5-carboxylate. L-Proline + NADP+ <=> (S)-1-Pyrroline-5-carboxylate + NADPH + H+ (R01251, EC 1.5.1.2). Catalysed by pyrroline-5-carboxylate reductase: proC.
* ATP + Glycerol <=> ADP + sn-Glycerol 3-phosphate (R00847, EC 2.7.1.30). Catalysed by glycerol kinase: glpK (LUX29_19110).
* CDP-diacylglycerol <=> Phosphatidylserine. CDP-diacylglycerol + L-Serine <=> CMP + Phosphatidylserine (R01800, EC 2.7.8.8). Catalysed by CDP-diacylglycerol---serine O-phosphatidyltransferase: pssA (LUX29_15580).
* CDP-diacylglycerol <=> Phosphatidylcholine. CDP-diacylglycerol + Choline <=> CMP + Phosphatidylcholine (R05794, EC 2.7.8.24). Catalysed by phosphatidylcholine synthase: LUX29_15260.
* 1,2-Diacyl-sn-glycerol <=> Phosphatidate. ATP + 1,2-Diacyl-sn-glycerol <=> ADP + Phosphatidate (R02240, EC 2.7.1.107). Catalysed by diacylglycerol kinase (ATP): LUX29_17090.
* Phosphatidylethanolamine <=> Phosphatidyl-N-methylethanolamine. S-Adenosyl-L-methionine + Phosphatidylethanolamine <=> S-Adenosyl-L-homocysteine + Phosphatidyl-N-methylethanolamine (R02056, EC 2.1.1.17). Catalysed by phosphatidylethanolamine/phosphatidyl-N-methylethanolamine N-methyltransferase: LUX29_02135, LUX29_10080.
* Phosphatidyl-N-methylethanolamine <=> Phosphatidyl-N-dimethylethanolamine. S-Adenosyl-L-methionine + Phosphatidyl-N-methylethanolamine <=> S-Adenosyl-L-homocysteine + Phosphatidyl-N-dimethylethanolamine (R03424, EC 2.1.1.71). Catalysed by phosphatidylethanolamine/phosphatidyl-N-methylethanolamine N-methyltransferase: LUX29_02135, LUX29_10080.
* Phosphatidyl-N-dimethylethanolamine <=> Phosphatidylcholine. S-Adenosyl-L-methionine + Phosphatidyl-N-dimethylethanolamine <=> S-Adenosyl-L-homocysteine + Phosphatidylcholine (R01320, EC 2.1.1.71). Catalysed by phosphatidylethanolamine/phosphatidyl-N-methylethanolamine N-methyltransferase: LUX29_02135, LUX29_10080.
* ADP <=> ATP. ATP + NDP <=> ADP + Nucleoside triphosphate (R00331, EC 2.7.4.6). Catalysed by nucleoside-diphosphate kinase: ndk (LUX29_15435).
* N-Acetyl-L-glutamate 5-semialdehyde <=> N-Acetyl-L-glutamate 5-phosphate. N-Acetyl-L-glutamate 5-semialdehyde + Orthophosphate + NADP+ <=> N-Acetyl-L-glutamate 5-phosphate + NADPH + H+ (R03443, EC 1.2.1.38). Catalysed by N-acetyl-gamma-glutamyl-phosphate reductase: argC (LUX29_16500).
* L-Ornithine <=> Putrescine. L-Ornithine <=> Putrescine + CO2 (R00670, EC 4.1.1.17). Catalysed by ornithine decarboxylase: odc2 (LUX29_08180), LUX29_10470.
* sn-Glycerol 3-phosphate <=> 1-Acyl-sn-glycerol 3-phosphate. Acyl phosphate + sn-Glycerol 3-phosphate <=> 1-Acyl-sn-glycerol 3-phosphate + Orthophosphate (R12241, EC 2.3.1.275). Catalysed by acyl phosphate:glycerol-3-phosphate acyltransferase: plsY (LUX29_11485).
* D-Ribulose 5-phosphate <=> D-Xylulose 5-phosphate (R01529, EC 5.1.3.1). Catalysed by ribulose-phosphate 3-epimerase: rpe (LUX29_08085).
* 2-Polyprenyl-6-methoxy-1,4-benzoquinone <=> 2-Polyprenyl-3-methyl-6-methoxy-1,4-benzoquinone. 2-Polyprenyl-6-methoxy-1,4-benzoquinone + S-Adenosyl-L-methionine <=> 2-Polyprenyl-3-methyl-6-methoxy-1,4-benzoquinone + S-Adenosyl-L-homocysteine (R08774). Catalysed by demethylmenaquinone methyltransferase / 2-methoxy-6-polyprenyl-1,4-benzoquinol methylase: ubiE.
* D-Fructose 1,6-bisphosphate <=> Glycerone phosphate + D-Glyceraldehyde 3-phosphate (R01068, EC 4.1.2.13). Catalysed by fructose-bisphosphate aldolase, class II: fba (LUX29_08105), fba (LUX29_14555); fructose-bisphosphate aldolase, class I: LUX29_08270.
* D-Glyceraldehyde 3-phosphate <=> Glycerone phosphate (R01015, EC 5.3.1.1). Catalysed by triosephosphate isomerase (TIM): tpiA (LUX29_14915).
* D-Glyceraldehyde 3-phosphate <=> 3-Phospho-D-glyceroyl phosphate. D-Glyceraldehyde 3-phosphate + Orthophosphate + NAD+ <=> 3-Phospho-D-glyceroyl phosphate + NADH + H+ (R01061, EC 1.2.1.12). Catalysed by glyceraldehyde 3-phosphate dehydrogenase (phosphorylating): gap (LUX29_18705).
* D-Glyceraldehyde 3-phosphate + D-Fructose 6-phosphate <=> D-Erythrose 4-phosphate + D-Xylulose 5-phosphate. D-Fructose 6-phosphate + D-Glyceraldehyde 3-phosphate <=> D-Erythrose 4-phosphate + D-Xylulose 5-phosphate (R01067, EC 2.2.1.1). Catalysed by transketolase: tkt (LUX29_07865).
* D-Glyceraldehyde 3-phosphate + Sedoheptulose 7-phosphate <=> D-Xylulose 5-phosphate + D-Ribose 5-phosphate. Sedoheptulose 7-phosphate + D-Glyceraldehyde 3-phosphate <=> D-Ribose 5-phosphate + D-Xylulose 5-phosphate (R01641, EC 2.2.1.1). Catalysed by transketolase: tkt.
* D-Ribose 5-phosphate <=> D-Ribulose 5-phosphate (R01056, EC 5.3.1.6). Catalysed by ribose 5-phosphate isomerase A: rpiA (LUX29_13215), rpiA (LUX29_15905); ribose 5-phosphate isomerase B: rpiB (LUX29_14710).
* D-Glyceraldehyde 3-phosphate + Sedoheptulose 7-phosphate <=> D-Erythrose 4-phosphate + D-Fructose 6-phosphate. Sedoheptulose 7-phosphate + D-Glyceraldehyde 3-phosphate <=> D-Erythrose 4-phosphate + D-Fructose 6-phosphate (R08575, EC 2.2.1.2). Catalysed by transaldolase: tal (LUX29_02405).
* D-Fructose 6-phosphate <=> D-Fructose 1,6-bisphosphate. D-Fructose 1,6-bisphosphate + H2O <=> D-Fructose 6-phosphate + Orthophosphate (R00762, EC 3.1.3.11). Catalysed by fructose-1,6-bisphosphatase I: LUX29_07860; fructose-1,6-bisphosphatase II / sedoheptulose-1,7-bisphosphatase: glpX (LUX29_17135).
* 2-Oxoadipate <=> Glutaryl-CoA. 2-Oxoadipate + CoA + NAD+ <=> Glutaryl-CoA + CO2 + NADH + H+ (R01933, EC 1.2.1.-). Catalysed by dihydrolipoyl dehydrogenase: lpdA; 2-oxoglutarate dehydrogenase E2 component (dihydrolipoamide succinyltransferase): odhB.
* Glutaryl-CoA <=> Crotonoyl-CoA. Glutaryl-CoA + Electron-transferring flavoprotein <=> Crotonoyl-CoA + Reduced electron-transferring flavoprotein + CO2 (R02488, EC 1.3.8.6). Catalysed by glutaryl-CoA dehydrogenase: LUX29_19140.
* Indole <=> L-Tryptophan. L-Serine + Indole <=> L-Tryptophan + H2O (R00674, EC 4.2.1.20). Catalysed by tryptophan synthase alpha chain: trpA; tryptophan synthase beta chain: trpB.
* Urea-1-carboxylate <=> CO2. Urea-1-carboxylate + H2O <=> 2 CO2 + 2 Ammonia (R00005, EC 3.5.1.54). Catalysed by allophanate hydrolase: atzF (LUX29_14220).
* Agmatine <=> Putrescine. Agmatine + H2O <=> Putrescine + Urea (R01157, EC 3.5.3.11). Catalysed by agmatinase: LUX29_00490.
* Propanoyl-CoA <=> (S)-Methylmalonyl-CoA. ATP + Propanoyl-CoA + HCO3- <=> ADP + Orthophosphate + (S)-Methylmalonyl-CoA (R01859, EC 6.4.1.3). Catalysed by propionyl-CoA carboxylase alpha subunit: LUX29_22075; propionyl-CoA carboxylase beta subunit: LUX29_03315.
* Isocitrate <=> Oxalosuccinate. Isocitrate + NADP+ <=> Oxalosuccinate + NADPH + H+ (R01899, EC 1.1.1.42). Catalysed by isocitrate dehydrogenase: LUX29_17400.
* Oxalosuccinate <=> 2-Oxoglutarate. Oxalosuccinate <=> 2-Oxoglutarate + CO2 (R00268, EC 1.1.1.42). Catalysed by isocitrate dehydrogenase: LUX29_17400.
* (S)-Malate <=> Oxaloacetate. (S)-Malate + Quinone <=> Oxaloacetate + Hydroquinone (R00361, EC 1.1.5.4). Catalysed by malate dehydrogenase (quinone): mqo (LUX29_04715).
* (S)-Malate <=> Fumarate. (S)-Malate <=> Fumarate + H2O (R01082, EC 4.2.1.2). Catalysed by fumarate hydratase, class I: LUX29_18390; fumarate hydratase, class II: fumC (LUX29_07580).
* alpha-D-Glucose 6-phosphate <=> beta-D-Glucose 6-phosphate (R02739, EC 5.3.1.9). Catalysed by glucose-6-phosphate isomerase: pgi (LUX29_07770).
* beta-D-Glucose 6-phosphate <=> D-Glucono-1,5-lactone 6-phosphate. beta-D-Glucose 6-phosphate + NADP+ <=> D-Glucono-1,5-lactone 6-phosphate + NADPH + H+ (R02736, EC 1.1.1.363, 1.1.1.49). Catalysed by glucose-6-phosphate 1-dehydrogenase: zwf (LUX29_13355), zwf (LUX29_20925).
* D-Glucono-1,5-lactone 6-phosphate <=> 6-Phospho-D-gluconate. D-Glucono-1,5-lactone 6-phosphate + H2O <=> 6-Phospho-D-gluconate (R02035, EC 3.1.1.31). Catalysed by 6-phosphogluconolactonase: pgl (LUX29_20930).
* 6-Phospho-D-gluconate <=> D-Ribulose 5-phosphate. 6-Phospho-D-gluconate + NADP+ <=> D-Ribulose 5-phosphate + CO2 + NADPH + H+ (R01528, EC 1.1.1.44). Catalysed by 6-phosphogluconate dehydrogenase: gndA (LUX29_03525), gnd (LUX29_13360).
* 6-Phospho-D-gluconate <=> D-Ribulose 5-phosphate. 6-Phospho-D-gluconate + NAD+ <=> D-Ribulose 5-phosphate + CO2 + NADH + H+ (R10221, EC 1.1.1.343). Catalysed by 6-phosphogluconate dehydrogenase: gndA, gnd.
* beta-D-Glucose 6-phosphate <=> D-Glucono-1,5-lactone 6-phosphate. beta-D-Glucose 6-phosphate + NAD+ <=> D-Glucono-1,5-lactone 6-phosphate + NADH + H+ (R10907, EC 1.1.1.363). Catalysed by glucose-6-phosphate 1-dehydrogenase: zwf.
* alpha-D-Glucose 6-phosphate <=> beta-D-Fructose 6-phosphate (R02740, EC 5.3.1.9). Catalysed by glucose-6-phosphate isomerase: pgi.
* alpha-D-Glucose 6-phosphate <=> D-Fructose 6-phosphate (R13199, EC 5.3.1.9). Catalysed by glucose-6-phosphate isomerase: pgi.
* D-Glucose 6-phosphate <=> D-Glucose. ATP + D-Glucose <=> ADP + D-Glucose 6-phosphate (R00299, EC 2.7.1.2). Catalysed by glucokinase: LUX29_21970.
* D-Glucose 6-phosphate <=> D-Fructose 6-phosphate (R00771, EC 5.3.1.9). Catalysed by glucose-6-phosphate isomerase: pgi.
* 1D-myo-Inositol 3-phosphate <=> myo-Inositol. 1D-myo-Inositol 3-phosphate + H2O <=> myo-Inositol + Orthophosphate (R01187, EC 3.1.3.25). Catalysed by myo-inositol-1(or 4)-monophosphatase: LUX29_20885.
* Starch <=> D-Glucose 1-phosphate. Starch + Orthophosphate <=> Amylose + D-Glucose 1-phosphate (R02111, EC 2.4.1.1). Catalysed by 4-alpha-glucanotransferase: malQ (LUX29_20820).
* Starch <=> Maltose + Dextrin. Starch <=> Dextrin + Maltose (R02112, EC 3.2.1.1). Catalysed by maltose alpha-D-glucosyltransferase / alpha-amylase: treS (LUX29_06685).
* Maltodextrin <=> Maltose. Maltodextrin + H2O <=> Maltose (R11262, EC 3.2.1.1). Catalysed by maltose alpha-D-glucosyltransferase / alpha-amylase: treS.
* L-Homoserine <=> O-Succinyl-L-homoserine. Succinyl-CoA + L-Homoserine <=> CoA + O-Succinyl-L-homoserine (R01777, EC 2.3.1.46). Catalysed by homoserine O-acetyltransferase/O-succinyltransferase: LUX29_04790.
* Succinate <=> Succinyl-CoA. ATP + Succinate + CoA <=> ADP + Orthophosphate + Succinyl-CoA (R00405, EC 6.2.1.5). Catalysed by succinyl-CoA synthetase alpha subunit: sucD (LUX29_02835); succinyl-CoA synthetase beta subunit: sucC (LUX29_02830).
* Succinate <=> Fumarate. Quinone + Succinate <=> Hydroquinone + Fumarate (R02164, EC 1.3.5.1). Catalysed by succinate dehydrogenase iron-sulfur subunit: LUX29_05440; succinate dehydrogenase cytochrome b subunit: sdhC (LUX29_05410); succinate dehydrogenase membrane anchor subunit: sdhD (LUX29_05415).
* L-Threonine <=> 2-Oxobutanoate. L-Threonine <=> 2-Oxobutanoate + Ammonia (R00996, EC 4.3.1.19). Catalysed by threonine dehydratase: eutB, ilvA.
* Fe-coproporphyrin III <=> Coproporphyrin III. Fe-coproporphyrin III + 2 H+ <=> Coproporphyrin III + Fe2+ (R11329, EC 4.99.1.9). Catalysed by protoporphyrin/coproporphyrin ferrochelatase: hemH.
* Aminofructose 6-phosphate <=> Iminoerythrose 4-phosphate. Aminofructose 6-phosphate + D-Ribose 5-phosphate <=> Iminoerythrose 4-phosphate + Sedoheptulose 7-phosphate (R06590, EC 2.2.1.1). Catalysed by transketolase: tkt.
* IMP <=> 1-(5'-Phosphoribosyl)-5-formamido-4-imidazolecarboxamide. IMP + H2O <=> 1-(5'-Phosphoribosyl)-5-formamido-4-imidazolecarboxamide (R01127, EC 3.5.4.10). Catalysed by phosphoribosylaminoimidazolecarboxamide formyltransferase / IMP cyclohydrolase: purH (LUX29_02790).
* IMP <=> Xanthosine 5'-phosphate. IMP + NAD+ + H2O <=> Xanthosine 5'-phosphate + NADH + H+ (R01130, EC 1.1.1.205). Catalysed by IMP dehydrogenase: guaB (LUX29_08145).
* Xanthosine 5'-phosphate <=> Xanthine. Xanthosine 5'-phosphate + Diphosphate <=> Xanthine + 5-Phospho-alpha-D-ribose 1-diphosphate (R02142, EC 2.4.2.22, 2.4.2.8). Catalysed by hypoxanthine phosphoribosyltransferase: hpt (LUX29_06325); xanthine phosphoribosyltransferase: gpt (LUX29_12450).
* Xanthosine 5'-phosphate <=> Xanthosine. Xanthosine 5'-phosphate + H2O <=> Xanthosine + Orthophosphate (R02719, EC 3.1.3.5). Catalysed by 5'/3'-nucleotidase: surE (LUX29_11195).
* Sulfate <=> Adenylyl sulfate. ATP + Sulfate <=> Diphosphate + Adenylyl sulfate (R00529, EC 2.7.7.4). Catalysed by sulfate adenylyltransferase subunit 1: cysN (LUX29_00215); sulfate adenylyltransferase subunit 2: cysD (LUX29_00210).
* N-Acetylornithine <=> L-Ornithine. N-Acetylornithine + H2O <=> Acetate + L-Ornithine (R00669, EC 3.5.1.16). Catalysed by acetylornithine deacetylase: argE (LUX29_01675), LUX29_11865.
* Ethanol <=> Acetaldehyde. Ethanol + NAD+ <=> Acetaldehyde + NADH + H+ (R00754, EC 1.1.1.1). Catalysed by S-(hydroxymethyl)glutathione dehydrogenase / alcohol dehydrogenase: LUX29_03490; alcohol dehydrogenase, propanol-preferring: LUX29_13465.
* 5-Phosphoribosylamine <=> 5-Phospho-alpha-D-ribose 1-diphosphate. 5-Phosphoribosylamine + Diphosphate + L-Glutamate <=> L-Glutamine + 5-Phospho-alpha-D-ribose 1-diphosphate + H2O (R01072, EC 2.4.2.14). Catalysed by amidophosphoribosyltransferase: purF (LUX29_15565).
* L-Leucine <=> 4-Methyl-2-oxopentanoate. L-Leucine + 2-Oxoglutarate <=> 4-Methyl-2-oxopentanoate + L-Glutamate (R01090, EC 2.6.1.42). Catalysed by branched-chain amino acid aminotransferase: LUX29_08360.
* beta-D-Glucose <=> beta-D-Glucose 6-phosphate. ATP + beta-D-Glucose <=> ADP + beta-D-Glucose 6-phosphate (R01600, EC 2.7.1.2). Catalysed by glucokinase: LUX29_21970.
* Apo-[acyl-carrier protein] <=> Acyl-carrier protein. CoA + Apo-[acyl-carrier protein] <=> Adenosine 3',5'-bisphosphate + Acyl-carrier protein (R01625, EC 2.7.8.7). Catalysed by holo-[acyl-carrier protein] synthase: acpS (LUX29_17580).
* alpha-D-Glucose <=> alpha-D-Glucose 6-phosphate. ATP + alpha-D-Glucose <=> ADP + alpha-D-Glucose 6-phosphate (R01786, EC 2.7.1.2). Catalysed by glucokinase: LUX29_21970.
* (S)-3-Hydroxybutanoyl-CoA <=> Acetoacetyl-CoA. (S)-3-Hydroxybutanoyl-CoA + NAD+ <=> Acetoacetyl-CoA + NADH + H+ (R01975, EC 1.1.1.35). Catalysed by 3-hydroxyacyl-CoA dehydrogenase / enoyl-CoA hydratase / 3-hydroxybutyryl-CoA epimerase: LUX29_09240, LUX29_18775.
* (R,R)-Butane-2,3-diol <=> (R)-Acetoin. (R,R)-Butane-2,3-diol + NAD+ <=> (R)-Acetoin + NADH + H+ (R02946, EC 1.1.1.4). Catalysed by meso-butanediol dehydrogenase / (S,S)-butanediol dehydrogenase / diacetyl reductase: LUX29_13475.
* (S)-3-Hydroxybutanoyl-CoA <=> Crotonoyl-CoA. (S)-3-Hydroxybutanoyl-CoA <=> Crotonoyl-CoA + H2O (R03026, EC 4.2.1.17). Catalysed by 3-hydroxyacyl-CoA dehydrogenase / enoyl-CoA hydratase / 3-hydroxybutyryl-CoA epimerase: LUX29_09240, LUX29_18775.
* (S,S)-Butane-2,3-diol <=> (S)-Acetoin. (S,S)-Butane-2,3-diol + NAD+ <=> (S)-Acetoin + NADH + H+ (R03707, EC 1.1.1.76). Catalysed by meso-butanediol dehydrogenase / (S,S)-butanediol dehydrogenase / diacetyl reductase: LUX29_13475.
* 5-Phosphoribosylamine <=> 5'-Phosphoribosylglycinamide. ATP + 5-Phosphoribosylamine + Glycine <=> ADP + Orthophosphate + 5'-Phosphoribosylglycinamide (R04144, EC 6.3.4.13). Catalysed by phosphoribosylamine---glycine ligase: purD (LUX29_09225).
* 5'-Phosphoribosylglycinamide <=> 5'-Phosphoribosyl-N-formylglycinamide. 10-Formyltetrahydrofolate + 5'-Phosphoribosylglycinamide <=> Tetrahydrofolate + 5'-Phosphoribosyl-N-formylglycinamide (R04325, EC 2.1.2.2). Catalysed by phosphoribosylglycinamide formyltransferase 1: purN (LUX29_11560).
* 5'-Phosphoribosyl-N-formylglycinamide <=> 2-(Formamido)-N1-(5'-phosphoribosyl)acetamidine. ATP + 5'-Phosphoribosyl-N-formylglycinamide + L-Glutamine + H2O <=> ADP + Orthophosphate + 2-(Formamido)-N1-(5'-phosphoribosyl)acetamidine + L-Glutamate (R04463, EC 6.3.5.3). Catalysed by phosphoribosylformylglycinamidine synthase subunit PurS: purS (LUX29_17325); phosphoribosylformylglycinamidine synthase subunit PurQ / glutaminase: purQ; phosphoribosylformylglycinamidine synthase subunit PurL: purL (LUX29_17345).
* 2-(Formamido)-N1-(5'-phosphoribosyl)acetamidine <=> Aminoimidazole ribotide. ATP + 2-(Formamido)-N1-(5'-phosphoribosyl)acetamidine <=> ADP + Orthophosphate + Aminoimidazole ribotide (R04208, EC 6.3.3.1). Catalysed by phosphoribosylformylglycinamidine cyclo-ligase: purM (LUX29_11565).
* 5-Carboxyamino-1-(5-phospho-D-ribosyl)imidazole <=> 1-(5-Phospho-D-ribosyl)-5-amino-4-imidazolecarboxylate (R07405, EC 5.4.99.18). Catalysed by 5-(carboxyamino)imidazole ribonucleotide mutase: purE (LUX29_08945).
* 1-(5'-Phosphoribosyl)-5-amino-4-(N-succinocarboxamide)-imidazole <=> 1-(5'-Phosphoribosyl)-5-amino-4-imidazolecarboxamide. 1-(5'-Phosphoribosyl)-5-amino-4-(N-succinocarboxamide)-imidazole <=> Fumarate + 1-(5'-Phosphoribosyl)-5-amino-4-imidazolecarboxamide (R04559, EC 4.3.2.2). Catalysed by adenylosuccinate lyase: purB (LUX29_17290).
* 1-(5'-Phosphoribosyl)-5-amino-4-imidazolecarboxamide <=> 1-(5'-Phosphoribosyl)-5-formamido-4-imidazolecarboxamide. 10-Formyltetrahydrofolate + 1-(5'-Phosphoribosyl)-5-amino-4-imidazolecarboxamide <=> Tetrahydrofolate + 1-(5'-Phosphoribosyl)-5-formamido-4-imidazolecarboxamide (R04560, EC 2.1.2.3). Catalysed by phosphoribosylaminoimidazolecarboxamide formyltransferase / IMP cyclohydrolase: purH.
* (2S,3S)-3-Hydroxy-2-methylbutanoyl-CoA <=> 2-Methylacetoacetyl-CoA. (2S,3S)-3-Hydroxy-2-methylbutanoyl-CoA + NAD+ <=> 2-Methylacetoacetyl-CoA + NADH + H+ (R04203, EC 1.1.1.35). Catalysed by 3-hydroxyacyl-CoA dehydrogenase / enoyl-CoA hydratase / 3-hydroxybutyryl-CoA epimerase: LUX29_09240, LUX29_18775.
* (2S,3S)-3-Hydroxy-2-methylbutanoyl-CoA <=> 2-Methylbut-2-enoyl-CoA. (2S,3S)-3-Hydroxy-2-methylbutanoyl-CoA <=> 2-Methylbut-2-enoyl-CoA + H2O (R04204, EC 4.2.1.17). Catalysed by 3-hydroxyacyl-CoA dehydrogenase / enoyl-CoA hydratase / 3-hydroxybutyryl-CoA epimerase: LUX29_09240, LUX29_18775.
* 2-Octaprenyl-6-methoxy-1,4-benzoquinone <=> 2-Octaprenyl-3-methyl-6-methoxy-1,4-benzoquinone. 2-Octaprenyl-6-methoxy-1,4-benzoquinone + S-Adenosyl-L-methionine <=> 2-Octaprenyl-3-methyl-6-methoxy-1,4-benzoquinone + S-Adenosyl-L-homocysteine (R04990). Catalysed by demethylmenaquinone methyltransferase / 2-methoxy-6-polyprenyl-1,4-benzoquinol methylase: ubiE.
* 2-Octaprenyl-3-methyl-5-hydroxy-6-methoxy-1,4-benzoquinone <=> Ubiquinone-8. 2-Octaprenyl-3-methyl-5-hydroxy-6-methoxy-1,4-benzoquinone + S-Adenosyl-L-methionine <=> Ubiquinone-8 + S-Adenosyl-L-homocysteine (R05614, EC 2.1.1.64). Catalysed by 2-polyprenyl-6-hydroxyphenyl methylase / 3-demethylubiquinone-9 3-methyltransferase: ubiG.
* Ethanol <=> Acetaldehyde. Ethanol + 2 Ferricytochrome cL <=> Acetaldehyde + 2 Ferrocytochrome cL + 2 H+ (R09127, EC 1.1.2.7). Catalysed by methanol dehydrogenase (cytochrome c) subunit 1: LUX29_19310.
* meso-2,3-Butanediol <=> (R)-Acetoin. meso-2,3-Butanediol + NAD+ <=> (R)-Acetoin + NADH + H+ (R10505, EC 1.1.1.-). Catalysed by meso-butanediol dehydrogenase / (S,S)-butanediol dehydrogenase / diacetyl reductase: LUX29_13475.
* UDP-glucose <=> D-Glucose 1-phosphate. UTP + D-Glucose 1-phosphate <=> Diphosphate + UDP-glucose (R00289, EC 2.7.7.9). Catalysed by UTP--glucose-1-phosphate uridylyltransferase: galU (LUX29_08805).
* alpha,alpha'-Trehalose 6-phosphate <=> alpha,alpha-Trehalose. alpha,alpha'-Trehalose 6-phosphate + H2O <=> alpha,alpha-Trehalose + Orthophosphate (R02778, EC 3.1.3.12). Catalysed by trehalose 6-phosphate phosphatase: otsB (LUX29_01240).
* Prephytoene diphosphate <=> all-trans-Phytoene + Diphosphate (R07270, EC 2.5.1.32). Catalysed by 15-cis-phytoene synthase: LUX29_11230.
* Enzyme N6-(dihydrolipoyl)lysine + NAD+ <=> Enzyme N6-(lipoyl)lysine + NADH + H+ (R07618, EC 1.8.1.4). Catalysed by dihydrolipoyl dehydrogenase: lpdA.

Other genes on the map
* ppdK (LUX29_09465): pyruvate, orthophosphate dikinase [K01006; EC 2.7.9.1]
* plsX (LUX29_11725): phosphate acyltransferase [K03621; EC 2.3.1.274]

Modules complete in this genome
* Valine/isoleucine biosynthesis, pyruvate => valine / 2-oxobutanoate => isoleucine (M00019)
* Cysteine biosynthesis, serine => cysteine (M00021)
* Shikimate pathway, phosphoenolpyruvate + erythrose-4P => chorismate (M00022)
* Tryptophan biosynthesis, chorismate => tryptophan (M00023)
* Histidine biosynthesis, PRPP => histidine (M00026)
* Glyoxylate cycle (M00012)
* Lycopene biosynthesis, geranylgeranyl-PP => lycopene (M00097)
* Trehalose biosynthesis, D-glucose-1P => trehalose (M00565)
* dTDP-L-Rha biosynthesis, Glc-1P => dTDP-L-Rha (M00793)
* Zeaxanthin biosynthesis, lycopene => beta-carotene => zeaxanthin (M01045)
